Lipopolysaccharide Biosynthesis / Recycling in an organism or community that the file does not name
Subsystem of bg11-EX_photon_e:478.046-control_7h_30Context_Model (extrevaro/e-merlin), a genome-scale metabolic model of an organism or community that the file does not name. It holds 5 reactions and 5 genes.
The model file names no subsystems; reactions are grouped by the subsystem or pathway that their identifiers have in BiGG, VMH, KEGG or MetaCyc, so a group may be only a fragment of its pathway.

reaction | equation | compartment | EC | gene rule | PMID
UAGAAT: UDP-N-acetylglucosamine acyltransferase | (R)-3-Hydroxytetradecanoyl-[acyl-carrier protein] + UDP-N-acetyl-D-glucosamine <=> Acyl carrier protein + UDP-3-O-(3-hydroxytetradecanoyl)-N-acetylglucosamine | cytosol | 2.3.1.129 | SGL_RS14465 | -
UHGADA: UDP-3-O-acetylglucosamine deacetylase | H2O + UDP-3-O-(3-hydroxytetradecanoyl)-N-acetylglucosamine => Acetate + UDP-3-O-(3-hydroxytetradecanoyl)-D-glucosamine | cytosol | 3.5.1.108 | SGL_RS04100 | -
U23GAAT: UDP-3-O-(3-hydroxymyristoyl)glucosamine acyltransferase | (R)-3-Hydroxytetradecanoyl-[acyl-carrier protein] + UDP-3-O-(3-hydroxytetradecanoyl)-D-glucosamine => H+ + Acyl carrier protein + UDP-2,3-bis(3-hydroxytetradecanoyl)glucosamine | cytosol | 2.3.1.191 | SGL_RS13060 | -
LPADSS: Lipid A disaccaride synthase | 2,3-Bis(3-hydroxytetradecanoyl)-beta-D-glucosaminyl 1-phosphate + UDP-2,3-bis(3-hydroxytetradecanoyl)glucosamine => H+ + UDP C9H11N2O12P2 + Lipid A Disaccharide | cytosol | 2.4.1.182 | SGL_RS11120 and SGL_RS13445 | -
USHD: UDP-sugar hydrolase | H2O + UDP-2,3-bis(3-hydroxytetradecanoyl)glucosamine => 2 H+ + UMP C9H11N2O9P + 2,3-Bis(3-hydroxytetradecanoyl)-beta-D-glucosaminyl 1-phosphate | cytosol | 3.6.1.54 | - | -

Genes: SGL_RS11120, SGL_RS13445, SGL_RS13060, SGL_RS14465, SGL_RS04100